De Novo Triacylglycerol Biosynthesis TG(i-20:0/a-15:0/8:0) (PW165702)

Organism: Bos taurus
Category: Metabolic
Propagated by homology from PW041159

Summary:
A triglyceride (TG, triacylglycerol, TAG, or triacylglyceride) is an ester derived from glycerol and three fatty acids. Triglycerides are the main constituents of body fat in humans and other animals, as well as vegetable fat. They are also present in the blood to enable the bidirectional transference of adipose fat and blood glucose from the liver, and are a major component of human skin oils. (Wikipedia) De novo biosynthesis of triglycerides is also known as the phosphatidic acid pathway, and it is mainly associated with the liver and adipose tissue. All membrane-localized enzymes are coloured dark green in the image. First, dihydroxyacetone phosphate (or glycerone phosphate) from glycolysis is used by the cytosolic enzyme glycerol-3-phosphate dehydrogenase [NAD(+)] to synthesize sn-glycerol 3-phosphate. Second, the mitochondrial outer membrane enzyme glycerol-3-phosphate acyltransferase esterifies an acyl-group to the sn-1 position of sn-glycerol 3-phosphate to form 1-acyl-sn-glycerol 3-phosphate (lysophosphatidic acid or LPA). The next three steps are localized to the endoplasmic reticulum membrane. The enzyme 1-acyl-sn-glycerol-3-phosphate acyltransferase converts LPA into phosphatidic acid (1,2-diacyl-sn-glycerol 3-phosphate) by esterifying an acyl-group to the sn-2 position of the glycerol backbone. Next, magnesium-dependent phosphatidate phosphatase catalyzes the conversion of phosphatidic acid into diacylglycerol. Last, the enzyme diacylglycerol O-acyltransferase synthesizes triacylglycerol from diacylglycerol and a fatty acyl-CoA.

Reactions among these elements:
1. Dihydroxyacetone phosphate + NADH => Glycerol 3-phosphate + NAD; enzyme: Glycerol-3-phosphate dehydrogenase [NAD(+)], cytoplasmic (GPD1)
2. Isoeicosanoyl-CoA + Glycerol 3-phosphate => Coenzyme A + LysoPA(i-20:0/0:0); enzyme: Glycerol-3-phosphate acyltransferase (GNPAT)
3. LysoPA(i-20:0/0:0) + Anteisopentadecanoyl-CoA => Coenzyme A + PA(i-20:0/a-15:0); enzyme: 1-Acyl-sn-glycerol-3-phosphate acyltransferase (AGPAT1)
4. PA(i-20:0/a-15:0) + Water => DG(i-20:0/a-15:0/0:0) + Phosphate; enzyme: Phosphatidate phosphatase
5. DG(i-20:0/a-15:0/0:0) + Octanoyl-CoA => TG(i-20:0/a-15:0/8:0) + Coenzyme A; enzyme: Diacylglycerol O-acyltransferase

Proteins:
Glycerol-3-phosphate dehydrogenase [NAD(+)], cytoplasmic (GPD1, Q5EA88)

Metabolites:
Anteisopentadecanoyl-CoA; Coenzyme A; DG(i-20:0/a-15:0/0:0); Dihydroxyacetone phosphate; Glycerol 3-phosphate; Hydrogen Ion; Isoeicosanoyl-CoA; LysoPA(i-20:0/0:0); NAD; NADH; Octanoyl-CoA; PA(i-20:0/a-15:0); Phosphate; TG(i-20:0/a-15:0/8:0); Water